One subsystem of 657316.3 (emmamglass/PATHGENN), a genome-scale metabolic model of Megamonas hypermegale ART12/1: 9 reactions and 15 genes.
The model file names no subsystems; reactions are grouped by the subsystem or pathway that their identifiers have in BiGG, VMH, KEGG or MetaCyc, so a group may be only a fragment of its pathway.
Gene identifiers with a prefix, such as dex:HWD60_13890, appear to be sequence matches in KEGG and can belong to other species.

- (3S)-3-Hydroxyadipyl-CoA <=> 5-Carboxy-2-pentenoyl-CoA + H2O in the cytosol. 2,3-Dehydroadipyl-Coa Hydratase (EC 4.2.1.17), encoded by dex:HWD60_13890.
- (5Z)-7-carboxy-3-oxohept-5-enoyl-CoA + CoA <=> Acetyl-CoA + 5-Carboxy-2-pentenoyl-CoA in the cytosol. 3-oxo-5,6-dehydrosuberyl-CoA thiolase (EC 2.3.1.16), encoded by mhg:MHY_28380 or mfun:GXM21_01055.
- 2-Oxepin-2(3H)-ylideneacetyl-CoA => 2-(1,2-Epoxy-1,2-dihydrophenyl)acetyl-CoA in the cytosol. 2-(1,2-Epoxy-1,2-Dihydrophenyl)Acetyl-Coa Isomerase (EC 5.3.3.18), encoded by mhg:MHY_28380 or mfun:GXM21_01055.
- 2-Phenylacetamide + H2O + H+ <=> NH3 + PACT in the cytosol. 2-phenylacetamide amidohydrolase (EC 3.5.1.4), encoded by lagg:B0E33_10030.
- PACT + ATP + CoA => PPi + AMP + 2 H+ + Phenylacetyl-CoA in the cytosol. Phenylacetate-Coa Ligase (EC 6.2.1.30), encoded by dba:Dbac_1405 or dalk:DSCA_28400 or mhg:MHY_29000 or dwd:DSCW_47150.
- Phenylacetyl-CoA + H2O => 2-phenylacetate + CoA + H+ in the cytosol. R09840 (EC 3.1.2.-), encoded by lacs:H4075_01290.
- Caffeoyl-CoA + S-Adenosyl-L-methionine <=> Feruloyl-CoA + S-Adenosyl-homocysteine + H+ in the cytosol. Caffeoyl-CoA O-methyltransferase (EC 2.1.1.104), encoded by bce:BC4378.
- D-Phenylalanine + 2-Oxoglutarate <=> Phenylpyruvate + D-Glutamate in the cytosol. D-Phenylalanine:2-oxoglutarate aminotransferase (EC 2.6.1.21), encoded by mhg:MHY_26270.
- L-Glutamate + Phenylpyruvate <=> 2-Oxoglutarate + L-Phenylalanine in the cytosol. Phenylalanine Transaminase (EC 2.6.1.1, 2.6.1.5, 2.6.1.57), encoded by mdv:C5Q96_00430 or mfun:GXM21_09470 or mfun:GXM21_03930 or mhg:MHY_07170.

Genes: lacs:H4075_01290, dba:Dbac_1405, dalk:DSCA_28400, mhg:MHY_29000, dwd:DSCW_47150, mhg:MHY_26270, mdv:C5Q96_00430, mfun:GXM21_09470, mfun:GXM21_03930, mhg:MHY_07170, dex:HWD60_13890, mhg:MHY_28380, mfun:GXM21_01055, lagg:B0E33_10030, bce:BC4378

Subsystem: Phenylalanine metabolism